Cardiolipin Biosynthesis CL(a-13:0/a-13:0/i-18:0/i-12:0) (SMP0043865, PW044769)

Organism: Homo sapiens
Category: Disease

Description:
Cardiolipin (CL) is an important component of the inner mitochondrial membrane where it constitutes about 20% of the total lipid composition. It is essential for the optimal function of numerous enzymes that are involved in mitochondrial energy metabolism. (Wikipedia) Cardiolipin biosynthesis occurs mainly in the mitochondria, but there also exists an alternative synthesis route for CDP-diacylglycerol that takes place in the endoplasmic reticulum. This second route may supplement this pathway. All membrane-localized enzymes are coloured dark green in the image. First, dihydroxyacetone phosphate (or glycerone phosphate) from glycolysis is used by the cytosolic enzyme glycerol-3-phosphate dehydrogenase [NAD(+)] to synthesize sn-glycerol 3-phosphate. Second, the mitochondrial outer membrane enzyme glycerol-3-phosphate acyltransferase esterifies an acyl-group to the sn-1 position of sn-glycerol 3-phosphate to form 1-acyl-sn-glycerol 3-phosphate (lysophosphatidic acid or LPA). Third, the enzyme 1-acyl-sn-glycerol-3-phosphate acyltransferase converts LPA into phosphatidic acid (PA or 1,2-diacyl-sn-glycerol 3-phosphate) by esterifying an acyl-group to the sn-2 position of the glycerol backbone. PA is then transferred to the inner mitochondrial membrane to continue cardiolipin synthesis. Fourth, magnesium-dependent phosphatidate cytidylyltransferase catalyzes the conversion of PA into CDP-diacylglycerol. Fifth, CDP-diacylglycerol--glycerol-3-phosphate 3-phosphatidyltransferase synthesizes phosphatidylglycerophosphate (PGP). Sixth, phosphatidylglycerophosphatase and protein-tyrosine phosphatase dephosphorylates PGP to form phosphatidylglycerol (PG). Last, cardiolipin synthase catalyzes the synthesis of cardiolipin by transferring a phosphatidyl group from a second CDP-diacylglycerol to PG. It requires a divalent metal cation cofactor. Newly synthesized cardiolipins undergo remodeling, a process carried out by the enzyme tafazzin. A mutated tafazzin gene disrupts this post-synthetic remodeling and causes Barth syndrome (BTHS), an X-linked human disease (PMID: 16973164). BTHS patients seem to lack acyl specificity and consequently, many potential cardiolipin species can exist (PMID: 16226238).

Reactions:
1. NADH + Dihydroxyacetone phosphate + Hydrogen Ion => NAD + Glycerol 3-phosphate; enzyme: Glycerol-3-phosphate dehydrogenase [NAD(+)], cytoplasmic (GPD1)
2. Anteisotridecanoyl-CoA + Glycerol 3-phosphate => Coenzyme A + LPA(a-13:0/0:0); enzyme: Glycerol-3-phosphate acyltransferase 1, mitochondrial (GPAM)
3. Anteisotridecanoyl-CoA + LPA(a-13:0/0:0) => Coenzyme A + PA(a-13:0/a-13:0); enzyme: 1-acyl-sn-glycerol-3-phosphate acyltransferase epsilon (AGPAT5)
4. Cytidine triphosphate + PA(a-13:0/a-13:0) => CDP-DG(a-13:0/a-13:0) + Pyrophosphate; enzyme: Phosphatidate cytidylyltransferase 2 (CDS2); EC 2.7.7.41
5. CDP-DG(a-13:0/a-13:0) + Glycerol 3-phosphate => Cytidine monophosphate + PGP(a-13:0/a-13:0); enzyme: CDP-diacylglycerol--glycerol-3-phosphate 3-phosphatidyltransferase, mitochondrial (PGS1); EC 2.7.8.5
6. Water + PGP(a-13:0/a-13:0) => Phosphate + PG(a-13:0/a-13:0); enzyme: Phosphatidylglycerophosphatase and protein-tyrosine phosphatase 1 (PTPMT1)
7. CDP-DG(i-18:0/i-12:0) + PG(a-13:0/a-13:0) => Cytidine monophosphate + CL(a-13:0/a-13:0/i-18:0/i-12:0); enzyme: Cardiolipin synthase (CRLS1)

Linked pathways:
Glycolysis via Dihydroxyacetone phosphate

Proteins:
Phosphatidate cytidylyltransferase 2 (CDS2, O95674); Cardiolipin synthase (CRLS1, Q9UJA2); CDP-diacylglycerol--glycerol-3-phosphate 3-phosphatidyltransferase, mitochondrial (PGS1, Q32NB8); Glycerol-3-phosphate acyltransferase 1, mitochondrial (GPAM, Q9HCL2); Glycerol-3-phosphate dehydrogenase [NAD(+)], cytoplasmic (GPD1, P21695); Phosphatidylglycerophosphatase and protein-tyrosine phosphatase 1 (PTPMT1, Q8WUK0); 1-acyl-sn-glycerol-3-phosphate acyltransferase epsilon (AGPAT5, Q9NUQ2)

Metabolites:
Anteisotridecanoyl-CoA; CDP-DG(a-13:0/a-13:0); CDP-DG(i-18:0/i-12:0); CL(a-13:0/a-13:0/i-18:0/i-12:0); Coenzyme A; Cytidine monophosphate; Cytidine triphosphate; Dihydroxyacetone phosphate; Glycerol 3-phosphate; Hydrogen Ion; LPA(a-13:0/0:0); NAD; NADH; PA(a-13:0/a-13:0); PG(a-13:0/a-13:0); PGP(a-13:0/a-13:0); Phosphate; Pyrophosphate; Water

References:
PMID 16678169, PMID 21173190, PMID 22409430, PMID 18238778, PMID 16460752, PMID 24549054, PMID 7772607, PMID 14702039, PMID 17974005